Pathway: Nucleotide metabolism - Arvicola amphibius (Eurasian water vole)
KEGG pathway aamp01232
Organism: Arvicola amphibius (Eurasian water vole) (Eukaryotes > Animals > Mammals > Rodents)
Projected from a reference pathway through KEGG orthologs, so not all of it need apply to this organism.
Class: Pathway map

## Deoxyribonucleotide biosynthesis, ADP/GDP/CDP/UDP => dATP/dGTP/dCTP/dUTP (module M00053, complete in this genome)
1. ADP => dADP. dADP + Thioredoxin disulfide + H2O <=> Thioredoxin + ADP (R02017, EC 1.17.4.1). Catalysed by ribonucleoside-diphosphate reductase subunit M1: Rrm1 (119824709); ribonucleoside-diphosphate reductase subunit M2: Rrm2 (119807655), Rrm2b (119822934).
2. dADP <=> dATP. ATP + dADP <=> ADP + dATP (R01137, EC 2.7.4.6). Catalysed by nucleoside-diphosphate kinase: Nme6 (119809633), 119811790, Nme1 (119811791), Nme3 (119811919), Nme4 (119812650), Nme7 (119827291); adenylate/nucleoside-diphosphate kinase: Ak9 (119821236).
3. New starting compound: GDP => dGDP. dGDP + Thioredoxin disulfide + H2O <=> GDP + Thioredoxin (R02019, EC 1.17.4.1). Catalysed by ribonucleoside-diphosphate reductase subunit M1: Rrm1; ribonucleoside-diphosphate reductase subunit M2: Rrm2, Rrm2b.
4. dGDP <=> dGTP. ATP + dGDP <=> ADP + dGTP (R01857, EC 2.7.4.6). Catalysed by nucleoside-diphosphate kinase: Nme6, 119811790, Nme1, Nme3, Nme4, Nme7; adenylate/nucleoside-diphosphate kinase: Ak9.
5. New starting compound: CDP => dCDP. dCDP + Thioredoxin disulfide + H2O <=> Thioredoxin + CDP (R02024, EC 1.17.4.1). Catalysed by ribonucleoside-diphosphate reductase subunit M1: Rrm1; ribonucleoside-diphosphate reductase subunit M2: Rrm2, Rrm2b.
6. dCDP <=> dCTP. ATP + dCDP <=> ADP + dCTP (R02326, EC 2.7.4.6). Catalysed by nucleoside-diphosphate kinase: Nme6, 119811790, Nme1, Nme3, Nme4, Nme7; adenylate/nucleoside-diphosphate kinase: Ak9.
7. New starting compound: UDP <=> dUDP. dUDP + Thioredoxin disulfide + H2O <=> Thioredoxin + UDP (R02018, EC 1.17.4.1). Catalysed by ribonucleoside-diphosphate reductase subunit M1: Rrm1; ribonucleoside-diphosphate reductase subunit M2: Rrm2, Rrm2b.
8. dUDP <=> dUTP. ATP + dUDP <=> ADP + dUTP (R02331, EC 2.7.4.6). Catalysed by nucleoside-diphosphate kinase: Nme6, 119811790, Nme1, Nme3, Nme4, Nme7; adenylate/nucleoside-diphosphate kinase: Ak9.

## Adenine ribonucleotide degradation, AMP => Urate (module M00958, complete in this genome)
1. AMP => IMP. AMP + H2O <=> IMP + Ammonia (R00181, EC 3.5.4.6). Catalysed by AMP deaminase: Ampd2 (119800887), Ampd1 (119801022), Ampd3 (119818426).
2. IMP => Inosine. IMP + H2O <=> Inosine + Orthophosphate (R01126, EC 3.1.3.5). Catalysed by 5'-nucleotidase: Nt5c1b (119807849), Nt5c2 (119812748), Nt5m (119813308), Nt5c (119813621), Nt5c1a (119817205); 5'-nucleotidase: Nt5e (119809540).
3. From the substrate of step 1: AMP => Adenosine. AMP + H2O <=> Adenosine + Orthophosphate (R00183, EC 3.1.3.5). Catalysed by 5'-nucleotidase: Nt5c1b, Nt5c2, Nt5m, Nt5c, Nt5c1a; 5'-nucleotidase: Nt5e.
4. Adenosine => Inosine. Adenosine + H2O <=> Inosine + Ammonia (R01560, EC 3.5.4.4). Catalysed by adenosine deaminase: Ada (119815131), 119821311; purine-nucleoside/S-methyl-5'-thioadenosine phosphorylase / adenosine deaminase: Lacc1 (119800104).
5. Inosine <=> Hypoxanthine. Inosine + Orthophosphate <=> Hypoxanthine + alpha-D-Ribose 1-phosphate (R01863, EC 2.4.2.1). Catalysed by purine-nucleoside phosphorylase: Pnp (119799775); purine-nucleoside/S-methyl-5'-thioadenosine phosphorylase / adenosine deaminase: Lacc1.
6. Hypoxanthine => Xanthine. Hypoxanthine + NAD+ + H2O <=> Xanthine + NADH + H+ (R01768, EC 1.17.1.4). Catalysed by xanthine dehydrogenase/oxidase: Xdh (119806353). Alternatively: Hypoxanthine + Oxygen + H2O <=> Xanthine + Hydrogen peroxide (R01769, EC 1.17.3.2). Catalysed by xanthine dehydrogenase/oxidase: Xdh.
7. Xanthine => Urate. Xanthine + NAD+ + H2O <=> Urate + NADH + H+ (R02103, EC 1.17.1.4). Catalysed by xanthine dehydrogenase/oxidase: Xdh. Alternatively: Xanthine + H2O + Oxygen <=> Urate + Hydrogen peroxide (R02107, EC 1.17.3.2). Catalysed by xanthine dehydrogenase/oxidase: Xdh.

## Pyrimidine deoxyribonucleotide biosynthesis, UDP => dTTP (module M00938, complete in this genome)
1. UDP <=> dUDP. Reaction R02018 (Rrm1, Rrm2, Rrm2b), as in step 7 of module M00053.
2. dUDP <=> dUTP. Reaction R02331 (Nme6, 119811790, Nme1, Nme3, Nme4, Nme7, Ak9), as in step 8 of module M00053.
3. dUTP => dUMP. dUTP + H2O <=> dUMP + Diphosphate (R02100, EC 3.6.1.23). Catalysed by dUTP diphosphatase: Dut (119814607).
4. dUMP => dTMP. dUMP + 5,10-Methylenetetrahydrofolate <=> Dihydrofolate + dTMP (R02101, EC 2.1.1.45). Catalysed by thymidylate synthase: Tyms (119804014).
5. dTMP => dTDP. ATP + dTMP <=> ADP + dTDP (R02094, EC 2.7.4.9). Catalysed by dTMP kinase: 119805145.
6. dTDP <=> dTTP. ATP + dTDP <=> ADP + dTTP (R02093, EC 2.7.4.6). Catalysed by nucleoside-diphosphate kinase: Nme6, 119811790, Nme1, Nme3, Nme4, Nme7; adenylate/nucleoside-diphosphate kinase: Ak9.

## Adenine ribonucleotide biosynthesis, IMP => ADP,ATP (module M00049, complete in this genome)
1. IMP => N6-(1,2-Dicarboxyethyl)-AMP. GTP + IMP + L-Aspartate <=> GDP + Orthophosphate + N6-(1,2-Dicarboxyethyl)-AMP (R01135, EC 6.3.4.4). Catalysed by adenylosuccinate synthase: Adss1 (119818963), Adss2 (119827580).
2. N6-(1,2-Dicarboxyethyl)-AMP => AMP. N6-(1,2-Dicarboxyethyl)-AMP <=> Fumarate + AMP (R01083, EC 4.3.2.2). Catalysed by adenylosuccinate lyase: 119813142, Adsl (119822772).
3. AMP <=> ADP. ATP + AMP <=> 2 ADP (R00127, EC 2.7.4.3). Catalysed by adenylate kinase: Ak5 (119800720), 119811194, Ak2 (119816246), Ak4 (119816469), Ak1 (119819318), Ak7 (119819354), Ak8 (119819416); adenylate kinase: Ak6 (119809126); adenylate/nucleoside-diphosphate kinase: Ak9. Alternatively: Nucleoside triphosphate + AMP <=> NDP + ADP (R00333, EC 2.7.4.10). Catalysed by nucleoside-triphosphate--adenylate kinase: Ak3 (119823892).
4. ADP <=> ATP. ATP + NDP <=> ADP + Nucleoside triphosphate (R00331, EC 2.7.4.6). Catalysed by nucleoside-diphosphate kinase: Nme6, 119811790, Nme1, Nme3, Nme4, Nme7; adenylate/nucleoside-diphosphate kinase: Ak9.

## Guanine ribonucleotide biosynthesis, IMP => GDP,GTP (module M00050, complete in this genome)
1. IMP => Xanthosine 5'-phosphate. IMP + NAD+ + H2O <=> Xanthosine 5'-phosphate + NADH + H+ (R01130, EC 1.1.1.205). Catalysed by IMP dehydrogenase: Impdh1 (119806859), Impdh2 (119809514).
2. Xanthosine 5'-phosphate => GMP. ATP + Xanthosine 5'-phosphate + Ammonia <=> AMP + Diphosphate + GMP (R01230, EC 6.3.5.2). Catalysed by GMP synthase (glutamine-hydrolysing): Gmps (119826402). Alternatively: ATP + Xanthosine 5'-phosphate + L-Glutamine + H2O <=> AMP + Diphosphate + GMP + L-Glutamate (R01231, EC 6.3.5.2). Catalysed by GMP synthase (glutamine-hydrolysing): Gmps.
3. GMP <=> GDP. ATP + GMP <=> ADP + GDP (R00332, EC 2.7.4.8). Catalysed by guanylate kinase: Guk1 (119812070).
4. GDP <=> GTP. ATP + GDP <=> ADP + GTP (R00330, EC 2.7.4.6). Catalysed by nucleoside-diphosphate kinase: Nme6, 119811790, Nme1, Nme3, Nme4, Nme7; adenylate/nucleoside-diphosphate kinase: Ak9.

## Pyrimidine ribonucleotide biosynthesis, UMP => UDP/UTP,CDP/CTP (module M00052, complete in this genome)
1. UMP <=> UDP. ATP + UMP <=> ADP + UDP (R00158, EC 2.7.4.14). Catalysed by UMP-CMP kinase: Cmpk1 (119817651); UMP-CMP kinase 2, mitochondrial: Cmpk2 (119807039).
2. UDP <=> UTP. ATP + UDP <=> ADP + UTP (R00156, EC 2.7.4.6). Catalysed by nucleoside-diphosphate kinase: Nme6, 119811790, Nme1, Nme3, Nme4, Nme7; adenylate/nucleoside-diphosphate kinase: Ak9.
3. UTP => CTP. ATP + UTP + Ammonia <=> ADP + Orthophosphate + CTP (R00571, EC 6.3.4.2). Catalysed by CTP synthase: Ctps2 (119805316), Ctps1 (119816956). Alternatively: ATP + UTP + L-Glutamine + H2O <=> ADP + Orthophosphate + CTP + L-Glutamate (R00573, EC 6.3.4.2). Catalysed by CTP synthase: Ctps2, Ctps1.
4. CTP <=> CDP. ATP + CDP <=> ADP + CTP (R00570, EC 2.7.4.6). Catalysed by nucleoside-diphosphate kinase: Nme6, 119811790, Nme1, Nme3, Nme4, Nme7; adenylate/nucleoside-diphosphate kinase: Ak9.

## Guanine ribonucleotide degradation, GMP => Urate (module M00959, complete in this genome)
1. GMP => Guanosine. GMP + H2O <=> Guanosine + Orthophosphate (R01227, EC 3.1.3.5). Catalysed by 5'-nucleotidase: Nt5c1b, Nt5c2, Nt5m, Nt5c, Nt5c1a; 5'-nucleotidase: Nt5e.
2. Guanosine <=> Guanine. Guanosine + Orthophosphate <=> Guanine + alpha-D-Ribose 1-phosphate (R02147, EC 2.4.2.1). Catalysed by purine-nucleoside phosphorylase: Pnp; purine-nucleoside/S-methyl-5'-thioadenosine phosphorylase / adenosine deaminase: Lacc1.
3. Guanine => Xanthine. Guanine + H2O <=> Xanthine + Ammonia (R01676, EC 3.5.4.3). Catalysed by guanine deaminase: Gda (119827099).
4. Xanthine => Urate. Reaction R02103 (Xdh), as in step 7 of module M00958. Alternatively: Reaction R02107 (Xdh), as in step 7 of module M00958.

## Further reactions
- ADP => AMP. ADP + H2O <=> AMP + Orthophosphate (R00122, EC 3.6.1.5). Catalysed by apyrase: Entpd3 (119810736), Entpd1 (119815710), Entpd8 (119818500).
- Adenine <=> AMP. AMP + Diphosphate <=> Adenine + 5-Phospho-alpha-D-ribose 1-diphosphate (R00190, EC 2.4.2.7). Catalysed by adenine phosphoribosyltransferase: Aprt (119801913).
- Hypoxanthine => IMP. IMP + Diphosphate <=> Hypoxanthine + 5-Phospho-alpha-D-ribose 1-diphosphate (R01132, EC 2.4.2.8). Catalysed by hypoxanthine phosphoribosyltransferase: Hprt1 (119804789).
- GDP => GMP. GDP + H2O <=> GMP + Orthophosphate (R00328, EC 3.6.1.5, 3.6.1.6). Catalysed by apyrase: Entpd3, Entpd1, Entpd8; ectonucleoside triphosphate diphosphohydrolase 5/6: Entpd6 (119815521), Entpd5 (119820018); soluble calcium-activated nucleotidase 1: Cant1 (119812504); ectonucleoside triphosphate diphosphohydrolase 4: Entpd4 (119800288).
- GMP => IMP. IMP + Ammonia + NADP+ <=> GMP + NADPH + H+ (R01134, EC 1.7.1.7). Catalysed by GMP reductase: Gmpr2 (119799785), Gmpr (119816816).
- Deoxyguanosine => dGMP. ATP + Deoxyguanosine <=> ADP + dGMP (R01967, EC 2.7.1.113). Catalysed by deoxycitidine/deoxyadenosine/deoxyguanosine kinase: Dck (119820312); deoxyguanosine kinase: Dguok (119807871).
- dGMP => Deoxyguanosine. dGMP + H2O <=> Deoxyguanosine + Orthophosphate (R01968, EC 3.1.3.5, 3.1.3.89). Catalysed by 5'-nucleotidase: Nt5c1b, Nt5c2, Nt5m, Nt5c, Nt5c1a; 5'-deoxynucleotidase: Hddc2 (119821658); 5'-nucleotidase: Nt5e.
- Deoxyguanosine <=> Guanine. Deoxyguanosine + Orthophosphate <=> Guanine + 2-Deoxy-D-ribose 1-phosphate (R01969, EC 2.4.2.1). Catalysed by purine-nucleoside phosphorylase: Pnp.
- Guanine => GMP. GMP + Diphosphate <=> Guanine + 5-Phospho-alpha-D-ribose 1-diphosphate (R01229, EC 2.4.2.8). Catalysed by hypoxanthine phosphoribosyltransferase: Hprt1.
- dGMP <=> dGDP. ATP + dGMP <=> ADP + dGDP (R02090, EC 2.7.4.8). Catalysed by guanylate kinase: Guk1.
- CDP => CMP. CDP + H2O <=> CMP + Orthophosphate (R00514, EC 3.6.1.5). Catalysed by apyrase: Entpd3, Entpd1, Entpd8.
- UMP => Uridine. UMP + H2O <=> Uridine + Orthophosphate (R00963, EC 3.1.3.5). Catalysed by 5'-nucleotidase: Nt5c1b, Nt5c2, Nt5m, Nt5c, Nt5c1a; 5'-nucleotidase: Nt5e.
- Uridine => UMP. ATP + Uridine <=> ADP + UMP (R00964, EC 2.7.1.48). Catalysed by uridine kinase: Uckl1 (119815862), Uck1 (119818626), Uck2 (119827114).
- Uridine => UMP. GTP + Uridine <=> GDP + UMP (R00968, EC 2.7.1.48). Catalysed by uridine kinase: Uckl1, Uck1, Uck2.
- Uridine <=> Uracil. Uridine + Orthophosphate <=> Uracil + alpha-D-Ribose 1-phosphate (R01876, EC 2.4.2.3). Catalysed by uridine phosphorylase: Upp2 (119819520), Upp1 (119823384).
- CMP => Cytidine. CMP + H2O <=> Cytidine + Orthophosphate (R00511, EC 3.1.3.5, 3.1.3.91). Catalysed by 5'-nucleotidase: Nt5c1b, Nt5c2, Nt5m, Nt5c, Nt5c1a; 5'-nucleotidase: Nt5e; 7-methylguanosine nucleotidase: Nt5c3a (119807736), Nt5c3b (119812275).
- Cytidine => CMP. ATP + Cytidine <=> ADP + CMP (R00513, EC 2.7.1.48). Catalysed by uridine kinase: Uckl1, Uck1, Uck2.
- CMP <=> CDP. ATP + CMP <=> ADP + CDP (R00512, EC 2.7.4.14). Catalysed by UMP-CMP kinase: Cmpk1; UMP-CMP kinase 2, mitochondrial: Cmpk2.
- Cytidine => CMP. GTP + Cytidine <=> GDP + CMP (R00517, EC 2.7.1.48). Catalysed by uridine kinase: Uckl1, Uck1, Uck2.
- Cytidine => Uridine. Cytidine + H2O <=> Uridine + Ammonia (R01878, EC 3.5.4.5). Catalysed by cytidine deaminase: Cda (119816222).
- dCTP => dCMP. dCTP + H2O <=> dCMP + Diphosphate (R01668, EC 3.6.1.12). Catalysed by dCTP diphosphatase: 119817500, Dctpp1 (119826835).
- dCMP => dUMP. dCMP + H2O <=> dUMP + Ammonia (R01663, EC 3.5.4.12). Catalysed by dCMP deaminase: Dctd (119812274).
- dUMP => dUDP. ATP + dUMP <=> ADP + dUDP (R02098, EC 2.7.4.9). Catalysed by dTMP kinase: 119805145.
- dUMP => Deoxyuridine. dUMP + H2O <=> Deoxyuridine + Orthophosphate (R02102, EC 3.1.3.5, 3.1.3.89). Catalysed by 5'-nucleotidase: Nt5c1b, Nt5c2, Nt5m, Nt5c, Nt5c1a; 5'-deoxynucleotidase: Hddc2; 5'-nucleotidase: Nt5e.
- Deoxyuridine => dUMP. ATP + Deoxyuridine <=> ADP + dUMP (R02099, EC 2.7.1.21). Catalysed by thymidine kinase: Tk2 (119802112), Tk1 (119811432).
- dCMP => Deoxycytidine. dCMP + H2O <=> Deoxycytidine + Orthophosphate (R01664, EC 3.1.3.5, 3.1.3.89). Catalysed by 5'-nucleotidase: Nt5c1b, Nt5c2, Nt5m, Nt5c, Nt5c1a; 5'-deoxynucleotidase: Hddc2; 5'-nucleotidase: Nt5e.
- Deoxycytidine => dCMP. ATP + Deoxycytidine <=> ADP + dCMP (R01666, EC 2.7.1.74). Catalysed by deoxycitidine/deoxyadenosine/deoxyguanosine kinase: Dck.
- dCMP <=> dCDP. ATP + dCMP <=> ADP + dCDP (R01665, EC 2.7.4.14). Catalysed by UMP-CMP kinase: Cmpk1; UMP-CMP kinase 2, mitochondrial: Cmpk2.
- Deoxycytidine => Deoxyuridine. Deoxycytidine + H2O <=> Deoxyuridine + Ammonia (R02485, EC 3.5.4.5). Catalysed by cytidine deaminase: Cda.
- dTMP => Thymidine. dTMP + H2O <=> Thymidine + Orthophosphate (R01569, EC 3.1.3.5, 3.1.3.89). Catalysed by 5'-nucleotidase: Nt5c1b, Nt5c2, Nt5m, Nt5c, Nt5c1a; 5'-deoxynucleotidase: Hddc2; 5'-nucleotidase: Nt5e.
- Thymidine => dTMP. ATP + Thymidine <=> ADP + dTMP (R01567, EC 2.7.1.21). Catalysed by thymidine kinase: Tk2, Tk1.
- Thymidine <=> Thymine. Thymidine + Orthophosphate <=> Thymine + 2-Deoxy-D-ribose 1-phosphate (R01570, EC 2.4.2.4). Catalysed by thymidine phosphorylase: Tymp (119822264).
- dTDP => dTMP. dTDP + H2O <=> dTMP + Orthophosphate (R02092, EC 3.6.1.5). Catalysed by apyrase: Entpd3, Entpd1, Entpd8.
- dTTP => dTDP. dTTP + H2O <=> dTDP + Orthophosphate (R02095, EC 3.6.1.5). Catalysed by apyrase: Entpd3, Entpd1, Entpd8.
- dTTP => dTMP. dTTP + H2O <=> dTMP + Diphosphate (R11323, EC 3.6.1.9). Catalysed by ectonucleotide pyrophosphatase/phosphodiesterase family member 1/3: Enpp1 (119820783), Enpp3 (119820902).
- Adenosine <=> AMP. ATP + Adenosine <=> ADP + AMP (R00185, EC 2.7.1.20). Catalysed by adenosine kinase: Adk (119799782).
- Adenosine <=> Adenine. Adenosine + Orthophosphate <=> Adenine + alpha-D-Ribose 1-phosphate (R01561, EC 2.4.2.1). Catalysed by purine-nucleoside phosphorylase: Pnp; purine-nucleoside/S-methyl-5'-thioadenosine phosphorylase / adenosine deaminase: Lacc1.
- Xanthine => Xanthosine 5'-phosphate. Xanthosine 5'-phosphate + Diphosphate <=> Xanthine + 5-Phospho-alpha-D-ribose 1-diphosphate (R02142, EC 2.4.2.8). Catalysed by hypoxanthine phosphoribosyltransferase: Hprt1.
- Xanthosine 5'-phosphate => Xanthosine. Xanthosine 5'-phosphate + H2O <=> Xanthosine + Orthophosphate (R02719, EC 3.1.3.5). Catalysed by 5'-nucleotidase: Nt5c1b, Nt5c2, Nt5m, Nt5c, Nt5c1a; 5'-nucleotidase: Nt5e.
- Xanthosine <=> Xanthine. Xanthosine + Orthophosphate <=> Xanthine + alpha-D-Ribose 1-phosphate (R02297, EC 2.4.2.1). Catalysed by purine-nucleoside phosphorylase: Pnp.
- ATP => ADP. ATP + H2O <=> ADP + Orthophosphate (R00086, EC 3.6.1.15, 3.6.1.5, 3.6.1.-). Catalysed by adenosinetriphosphatase: Entpd2 (119819372); apyrase: Entpd3, Entpd1, Entpd8; nucleoside-triphosphatase: Ntpcr (119802335).
- ATP => AMP. ATP + H2O <=> AMP + Diphosphate (R00087, EC 3.6.1.9). Catalysed by ectonucleotide pyrophosphatase/phosphodiesterase family member 1/3: Enpp1, Enpp3.
- GTP => GDP. GTP + H2O <=> GDP + Orthophosphate (R00335, EC 3.6.1.5). Catalysed by apyrase: Entpd3, Entpd1, Entpd8.
- GTP => GMP. GTP + H2O <=> GMP + Diphosphate (R00426, EC 3.6.1.9). Catalysed by ectonucleotide pyrophosphatase/phosphodiesterase family member 1/3: Enpp1, Enpp3.
- UTP => UDP. UTP + H2O <=> UDP + Orthophosphate (R00159, EC 3.6.1.5). Catalysed by apyrase: Entpd3, Entpd1, Entpd8.
- UTP => UMP. UTP + H2O <=> UMP + Diphosphate (R00662, EC 3.6.1.9). Catalysed by ectonucleotide pyrophosphatase/phosphodiesterase family member 1/3: Enpp1, Enpp3.
- CTP => CMP. CTP + H2O <=> CMP + Diphosphate (R00515, EC 3.6.1.9). Catalysed by ectonucleotide pyrophosphatase/phosphodiesterase family member 1/3: Enpp1, Enpp3.
- CTP => CDP. CTP + H2O <=> CDP + Orthophosphate (R00569, EC 3.6.1.5). Catalysed by apyrase: Entpd3, Entpd1, Entpd8.
- XTP => Xanthosine 5'-phosphate. XTP + H2O <=> Xanthosine 5'-phosphate + Diphosphate (R02720, EC 3.6.1.66). Catalysed by XTP/dITP diphosphohydrolase: Itpa (119815516).
- dIDP <=> dITP. ATP + dIDP <=> ADP + dITP (R03530, EC 2.7.4.6). Catalysed by nucleoside-diphosphate kinase: Nme6, 119811790, Nme1, Nme3, Nme4, Nme7; adenylate/nucleoside-diphosphate kinase: Ak9.
- dITP => 2'-Deoxyinosine 5'-phosphate. dITP + H2O <=> 2'-Deoxyinosine 5'-phosphate + Diphosphate (R03531, EC 3.6.1.66). Catalysed by XTP/dITP diphosphohydrolase: Itpa.
- 2'-Deoxyinosine 5'-phosphate => Deoxyinosine. 2'-Deoxyinosine 5'-phosphate + H2O <=> Deoxyinosine + Orthophosphate (R12958, EC 3.1.3.5, 3.1.3.89). Catalysed by 5'-nucleotidase: Nt5c1b, Nt5c2, Nt5m, Nt5c, Nt5c1a; 5'-deoxynucleotidase: Hddc2; 5'-nucleotidase: Nt5e.
- Deoxyinosine <=> Hypoxanthine. Deoxyinosine + Orthophosphate <=> Hypoxanthine + 2-Deoxy-D-ribose 1-phosphate (R02748, EC 2.4.2.1). Catalysed by purine-nucleoside phosphorylase: Pnp.
- dIDP => 2'-Deoxyinosine 5'-phosphate. dIDP + H2O <=> 2'-Deoxyinosine 5'-phosphate + Orthophosphate (R10235, EC 3.6.1.64). Catalysed by U8 snoRNA-decapping enzyme: 119809466, 119809737.
- ITP => IDP. ITP + H2O <=> IDP + Orthophosphate (R00719, EC 3.6.1.5). Catalysed by apyrase: Entpd3, Entpd1, Entpd8.
- IDP <=> ITP. ATP + IDP <=> ADP + ITP (R00722, EC 2.7.4.6). Catalysed by nucleoside-diphosphate kinase: Nme6, 119811790, Nme1, Nme3, Nme4, Nme7; adenylate/nucleoside-diphosphate kinase: Ak9.
- IDP => IMP. IDP + H2O <=> IMP + Orthophosphate (R00961, EC 3.6.1.5, 3.6.1.6, 3.6.1.64). Catalysed by apyrase: Entpd3, Entpd1, Entpd8; ectonucleoside triphosphate diphosphohydrolase 5/6: Entpd6, Entpd5; soluble calcium-activated nucleotidase 1: Cant1; ectonucleoside triphosphate diphosphohydrolase 4: Entpd4; U8 snoRNA-decapping enzyme: 119809466, 119809737.
- dAMP <=> dADP. ATP + dAMP <=> ADP + dADP (R01547, EC 2.7.4.3). Catalysed by adenylate kinase: Ak5, 119811194, Ak2, Ak4, Ak1, Ak7, Ak8; adenylate kinase: Ak6; adenylate/nucleoside-diphosphate kinase: Ak9.
- dAMP => Deoxyadenosine. dAMP + H2O <=> Deoxyadenosine + Orthophosphate (R02088, EC 3.1.3.5, 3.1.3.89). Catalysed by 5'-nucleotidase: Nt5c1b, Nt5c2, Nt5m, Nt5c, Nt5c1a; 5'-deoxynucleotidase: Hddc2; 5'-nucleotidase: Nt5e.
- Deoxyadenosine => dAMP. ATP + Deoxyadenosine <=> ADP + dAMP (R02089, EC 2.7.1.76). Catalysed by deoxycitidine/deoxyadenosine/deoxyguanosine kinase: Dck.
- Deoxyadenosine => Deoxyinosine. Deoxyadenosine + H2O <=> Deoxyinosine + Ammonia (R02556, EC 3.5.4.4). Catalysed by adenosine deaminase: Ada, 119821311.
- Deoxyadenosine <=> Adenine. Deoxyadenosine + Orthophosphate <=> Adenine + 2-Deoxy-D-ribose 1-phosphate (R02557, EC 2.4.2.1). Catalysed by purine-nucleoside phosphorylase: Pnp.

## Modules complete in this genome
- Adenine ribonucleotide biosynthesis, IMP => ADP,ATP (M00049)
- Guanine ribonucleotide biosynthesis, IMP => GDP,GTP (M00050)
- Pyrimidine ribonucleotide biosynthesis, UMP => UDP/UTP,CDP/CTP (M00052)
- Deoxyribonucleotide biosynthesis, ADP/GDP/CDP/UDP => dATP/dGTP/dCTP/dUTP (M00053)
- Pyrimidine deoxyribonucleotide biosynthesis, UDP => dTTP (M00938)
- Guanine ribonucleotide degradation, GMP => Urate (M00959)
- Adenine ribonucleotide degradation, AMP => Urate (M00958)
